Pathway: Sulfur cycle - Xiphophorus maculatus (southern platyfish)
KEGG pathway xma01320
Organism: Xiphophorus maculatus (southern platyfish) (Eukaryotes > Animals > Fishes > other Teleostei)
The steps and any description are KEGG's general ones. This genome's genes are matched to them by orthology.
Class: Pathway map

## Reactions
  Sulfate => Adenylyl sulfate. ATP + Sulfate <=> Diphosphate + Adenylyl sulfate (R00529, EC 2.7.7.4). Catalysed by 3'-phosphoadenosine 5'-phosphosulfate synthase: 102232461, papss1 (102236981).
  Adenylyl sulfate => 3'-Phosphoadenylyl sulfate. ATP + Adenylyl sulfate <=> ADP + 3'-Phosphoadenylyl sulfate (R00509, EC 2.7.1.25). Catalysed by 3'-phosphoadenosine 5'-phosphosulfate synthase: 102232461, papss1.
